Cardiolipin Biosynthesis CL(i-13:0/i-24:0/i-24:0/18:2(9Z,11Z)) (SMP0060812, PW061762)

Organism: Homo sapiens
Category: Disease

Summary
Cardiolipin (CL) is an important component of the inner mitochondrial membrane where it constitutes about 20% of the total lipid composition. It is essential for the optimal function of numerous enzymes that are involved in mitochondrial energy metabolism. (Wikipedia) Cardiolipin biosynthesis occurs mainly in the mitochondria, but there also exists an alternative synthesis route for CDP-diacylglycerol that takes place in the endoplasmic reticulum. This second route may supplement this pathway. All membrane-localized enzymes are coloured dark green in the image. First, dihydroxyacetone phosphate (or glycerone phosphate) from glycolysis is used by the cytosolic enzyme glycerol-3-phosphate dehydrogenase [NAD(+)] to synthesize sn-glycerol 3-phosphate. Second, the mitochondrial outer membrane enzyme glycerol-3-phosphate acyltransferase esterifies an acyl-group to the sn-1 position of sn-glycerol 3-phosphate to form 1-acyl-sn-glycerol 3-phosphate (lysophosphatidic acid or LPA). Third, the enzyme 1-acyl-sn-glycerol-3-phosphate acyltransferase converts LPA into phosphatidic acid (PA or 1,2-diacyl-sn-glycerol 3-phosphate) by esterifying an acyl-group to the sn-2 position of the glycerol backbone. PA is then transferred to the inner mitochondrial membrane to continue cardiolipin synthesis. Fourth, magnesium-dependent phosphatidate cytidylyltransferase catalyzes the conversion of PA into CDP-diacylglycerol. Fifth, CDP-diacylglycerol--glycerol-3-phosphate 3-phosphatidyltransferase synthesizes phosphatidylglycerophosphate (PGP). Sixth, phosphatidylglycerophosphatase and protein-tyrosine phosphatase dephosphorylates PGP to form phosphatidylglycerol (PG). Last, cardiolipin synthase catalyzes the synthesis of cardiolipin by transferring a phosphatidyl group from a second CDP-diacylglycerol to PG. It requires a divalent metal cation cofactor. Newly synthesized cardiolipins undergo remodeling, a process carried out by the enzyme tafazzin. A mutated tafazzin gene disrupts this post-synthetic remodeling and causes Barth syndrome (BTHS), an X-linked human disease (PMID: 16973164). BTHS patients seem to lack acyl specificity and consequently, many potential cardiolipin species can exist (PMID: 16226238).

Proteins
Phosphatidate cytidylyltransferase 2 (CDS2, O95674); Cardiolipin synthase (CRLS1, Q9UJA2); CDP-diacylglycerol--glycerol-3-phosphate 3-phosphatidyltransferase, mitochondrial (PGS1, Q32NB8); Glycerol-3-phosphate acyltransferase 1, mitochondrial (GPAM, Q9HCL2); Glycerol-3-phosphate dehydrogenase [NAD(+)], cytoplasmic (GPD1, P21695); Phosphatidylglycerophosphatase and protein-tyrosine phosphatase 1 (PTPMT1, Q8WUK0); 1-acyl-sn-glycerol-3-phosphate acyltransferase epsilon (AGPAT5, Q9NUQ2)

Metabolites
CDP-DG(i-13:0/i-24:0); CDP-DG(i-24:0/18:2(9Z,11Z)); CL(i-13:0/i-24:0/i-24:0/18:2(9Z,11Z)); Coenzyme A; Cytidine monophosphate; Cytidine triphosphate; Dihydroxyacetone phosphate; Glycerol 3-phosphate; Hydrogen Ion; Isotetracosanoyl-CoA; Isotridecanoyl-CoA; LPA(i-13:0/0:0); NAD; NADH; PA(i-13:0/i-24:0); PG(i-13:0/i-24:0); PGP(i-13:0/i-24:0); Phosphate; Pyrophosphate; Water

Reactions
1. NADH + Dihydroxyacetone phosphate + Hydrogen Ion => NAD + Glycerol 3-phosphate; catalysed by Glycerol-3-phosphate dehydrogenase [NAD(+)], cytoplasmic (GPD1)
2. Isotridecanoyl-CoA + Glycerol 3-phosphate => Coenzyme A + LPA(i-13:0/0:0); catalysed by Glycerol-3-phosphate acyltransferase 1, mitochondrial (GPAM)
3. Isotetracosanoyl-CoA + LPA(i-13:0/0:0) => Coenzyme A + PA(i-13:0/i-24:0); catalysed by 1-acyl-sn-glycerol-3-phosphate acyltransferase epsilon (AGPAT5)
4. Cytidine triphosphate + PA(i-13:0/i-24:0) => CDP-DG(i-13:0/i-24:0) + Pyrophosphate; catalysed by Phosphatidate cytidylyltransferase 2 (CDS2); EC 2.7.7.41
5. CDP-DG(i-13:0/i-24:0) + Glycerol 3-phosphate => Cytidine monophosphate + PGP(i-13:0/i-24:0); catalysed by CDP-diacylglycerol--glycerol-3-phosphate 3-phosphatidyltransferase, mitochondrial (PGS1); EC 2.7.8.5
6. Water + PGP(i-13:0/i-24:0) => PG(i-13:0/i-24:0) + Phosphate; catalysed by Phosphatidylglycerophosphatase and protein-tyrosine phosphatase 1 (PTPMT1)
7. CDP-DG(i-24:0/18:2(9Z,11Z)) + PG(i-13:0/i-24:0) => Cytidine monophosphate + CL(i-13:0/i-24:0/i-24:0/18:2(9Z,11Z)); catalysed by Cardiolipin synthase (CRLS1)

Linked pathways
Glycolysis via Dihydroxyacetone phosphate

References
PMID 16678169, PMID 21173190, PMID 22409430, PMID 18238778, PMID 16460752, PMID 24549054, PMID 7772607, PMID 14702039, PMID 17974005